One subsystem of Lreu_ATCC53608 (Lactobacillus_reuteri_MM41A_GEM), a genome-scale metabolic model of Limosilactobacillus reuteri: 3 reactions and 6 genes.
The model file names no subsystems; reactions are grouped by the subsystem or pathway that their identifiers have in BiGG, VMH, KEGG or MetaCyc, so a group may be only a fragment of its pathway.

- H+ + Methylglyoxal + NADPH => Acetol cytosol + NADP+ in the cytosol. Aldose reductase (methylglyoxal) (EC 1.1.1.-), encoded by (LRATCC53608_RS03455 or LRATCC53608_RS00605 or b0207_missing or b3001_missing) or LRATCC53608_RS00930.
- H+ + Methylglyoxal + NADH => Acetol cytosol + NAD+ in the cytosol. Aldose reductase (methylglyoxal) (nadh), encoded by LRATCC53608_RS03715.
- H+ + Methylglyoxal + NADH => D-Lactaldehyde + NAD+ in the cytosol. D-Lactaldehyde:NAD+ 1-oxidoreductase (EC 1.1.1.78, 1.1.1.79), encoded by LRATCC53608_RS00930.

Genes: LRATCC53608_RS03455, LRATCC53608_RS00605, b0207_missing, b3001_missing, LRATCC53608_RS00930, LRATCC53608_RS03715

Subsystem: Methylglyoxal Metabolism